SRR9220275.asm1 (Gibbons-Lab/2021_microbiome_course_data): Pyrimidine metabolism
Organism: an organism or community that the file does not name
7 reactions and 5 genes.
The model file names no subsystems; reactions are grouped by the subsystem or pathway that their identifiers have in BiGG, VMH, KEGG or MetaCyc, so a group may be only a fragment of its pathway.

- DCMP + H2O + H+ → DUMP + Ammonium in the cytosol. DCMP deaminase (EC 3.5.4.12), encoded by k141_70_36. Rhea 22924, 22925; KEGG R01663; MetaNetX MNXR97185.
- Cytosine + Alpha-D-Ribose 1-phosphate ⇌ Cytidine + Phosphate in the cytosol. Pyrimidine-nucleoside phosphorylase (cytosine) (EC 2.4.2.2), encoded by k141_75_19. KEGG R02296; MetaNetX MNXR103376.
- Cytidine + ITP → CMP + H+ + IDP in the cytosol. ITP:cytidine 5'-phosphotransferase (EC 2.7.1.48), encoded by k141_66_69. KEGG R00962; MetaNetX MNXR100885.
- H+ + IDP + Phosphoenolpyruvate → ITP + Pyruvate in the cytosol. Pyruvate kinase(5) (EC 2.7.1.40), encoded by k141_39_10. KEGG R00724; MetaNetX MNXR103374.
- ITP + Uridine → H+ + IDP + UMP in the cytosol. Uridine kinase (ITP:Uridine) (EC 2.7.1.48), encoded by k141_66_69. KEGG R00970; MetaNetX MNXR105164.
- CTP + Reduced FMN → DCTP + FMN C17H19N4O9P + H2O in the cytosol. RNTR3_2, encoded by k141_39_277.
- Reduced FMN + UTP → DUTP + FMN C17H19N4O9P + H2O in the cytosol. RNTR4_2, encoded by k141_39_277.